One subsystem of Path2Models BMID000000140575, a genome-scale metabolic model of Cryptobacterium curtum (strain ATCC 700683 / DSM 15641 / 12-3): 23 reactions and 24 genes.
The model assigns no subsystems; reactions are grouped by the KEGG pathway of their KEGG reaction, so a group may be only a fragment of its pathway. Arrows are two-way because the pipeline did not curate directions.

1. ATP:L-aspartate 4-phosphotransferase, EC 2.7.2.4
   ATP + L-aspartate(1-) <=> 4-phosphonato-L-aspartic acid(2-) + ADP  (intracellular)
   Genes: Ccur_04060 or MetaCyc_GH4Z_408_MONOMER

2. L-Aspartate-4-semialdehyde:NADP+ oxidoreductase (phosphorylating), EC 1.2.1.11
   H(+) + 4-phosphonato-L-aspartic acid(2-) + NADPH <=> L-aspartate 4-semialdehyde + NADP(+) + phosphate  (intracellular)
   Genes: Ccur_04100 or MetaCyc_GH4Z_412_MONOMER

3. L-Homoserine:NAD+ oxidoreductase, EC 1.1.1.3
   H(+) + NADH(2-) + L-aspartate 4-semialdehyde <=> L-homoserine zwitterion + NAD(+)  (intracellular)
   Genes: Ccur_01680

4. L-homoserine:NADP+ oxidoreductase, EC 1.1.1.3
   H(+) + L-aspartate 4-semialdehyde + NADPH <=> L-homoserine zwitterion + NADP(+)  (intracellular)
   Genes: Ccur_01680 or MetaCyc_GH4Z_169_MONOMER

5. Methylthioadenosine methylthioribohydrolase, EC 3.2.2.16, 3.2.2.9
   adenine + 5-S-methyl-5-thio-alpha-D-ribofuranose <=> 5'-S-methyl-5'-thioadenosine + H2O  (intracellular)
   Genes: Ccur_11070 or MetaCyc_GH4Z_1110_MONOMER

6. S-methyl-5'-thioadenosine:phosphate S-methyl-5-thio-alpha-D-ribosyl-transferase, EC 2.4.2.28
   adenine + S-methyl-5-thio-alpha-D-ribose 1-phosphate(2-) <=> 5'-S-methyl-5'-thioadenosine + phosphate  (intracellular)
   Genes: MetaCyc_GH4Z_1110_MONOMER

7. S-adenosylmethioninamine:putrescine 3-aminopropyltransferase, EC 2.5.1.16
   H(+) + spermidine(3+) + 5'-S-methyl-5'-thioadenosine <=> putrescine + S-adenosylmethioninaminium  (intracellular)
   Genes: MetaCyc_GH4Z_418_MONOMER

8. S-adenosyl-L-methionine carboxy-lyase [(5-deoxy-5-adenosyl)(3-aminopropyl)methylsulfonium-forming], EC 4.1.1.50
   H(+) + S-adenosyl-L-methionine <=> CO(2) + S-adenosylmethioninaminium  (intracellular)

9. O3-acetyl-L-serine:hydrogen-sulfide 2-amino-2-carboxyethyltransferase, EC 2.5.1.47, 2.5.1.49, 2.5.1.65, 4.2.99.8
   acetate + L-cysteine zwitterion <=> O-acetyl-L-serine zwitterion + hydrogen sulfide  (intracellular)
   Genes: Ccur_02140 or Ccur_05340 or MetaCyc_GH4Z_215_MONOMER or MetaCyc_GH4Z_536_MONOMER

10. acetyl-CoA:L-serine O-acetyltransferase, EC 2.3.1.30
   CoA + O-acetyl-L-serine zwitterion <=> acetyl-CoA(4-) + L-serine  (intracellular)
   Genes: Ccur_10990 or MetaCyc_GH4Z_1102_MONOMER

11. L-Serine hydro-lyase, EC 4.3.1.17
   2-aminoacrylic acid + H2O <=> L-serine  (intracellular)
   Genes: Ccur_10070

12. O3-Acetyl-L-serine acetate-lyase (adding hydrogen sulfide), EC 2.5.1.47, 2.5.1.48
   H(+) + S-sulfo-L-cysteine + acetate <=> trioxidosulfanidosulfate(1-) + O-acetyl-L-serine zwitterion  (intracellular)
   Genes: MetaCyc_GH4Z_215_MONOMER or MetaCyc_GH4Z_536_MONOMER

13. L-cysteate:2-oxoglutarate aminotransferase, EC 2.6.1.1
   2-oxoglutarate + L-cysteate(1-) <=> 3-sulfonatopyruvate(2-) + L-glutamate  (intracellular)
   Genes: Ccur_02010 or MetaCyc_GH4Z_202_MONOMER

14. 3-sulfino-L-alanine:2-oxoglutarate aminotransferase, EC 2.6.1.-, 2.6.1.1
   2-oxoglutarate + 3-sulfino-L-alanine <=> 3-sulfinyl-pyruvate + L-glutamate  (intracellular)
   Genes: Ccur_02010

15. L-Cysteine:2-oxoglutarate aminotransferase, EC 2.6.1.1, 2.6.1.3
   2-oxoglutarate + L-cysteine zwitterion <=> 3-mercaptopyruvate + L-glutamate  (intracellular)
   Genes: Ccur_02010

16. L-cysteine:2-oxoglutarate aminotransferase, EC 2.6.1.1
   2-oxoglutarate + L-cysteine zwitterion <=> 3-mercaptopyruvate + glutamate(1-)  (intracellular)
   Genes: Ccur_02010

17. 5-Methyltetrahydrofolate:L-homocysteine S-methyltransferase, EC 2.1.1.13, 2.1.1.14
   L-methionine zwitterion + (6S)-5,6,7,8-tetrahydrofolate <=> homocysteine zwitterion + 5-methyltetrahydrofolate(2-)  (intracellular)
   Genes: Ccur_05050 or MetaCyc_GH4Z_507_MONOMER

18. S-(5-deoxy-D-ribos-5-yl)-L-homocysteine homocysteine-lyase [(4S)-4,5-dihydroxypentan-2,3-dione-forming], EC 4.4.1.21
   homocysteine zwitterion + (S)-4,5-dihydroxypentane-2,3-dione <=> S-(5-deoxy-D-ribos-5-yl)-L-homocysteine zwitterion  (intracellular)
   Genes: Ccur_11080 or MetaCyc_GH4Z_1111_MONOMER

19. S-Adenosyl-L-homocysteine homocysteinylribohydrolase, EC 3.2.2.9
   adenine + S-(5-deoxy-D-ribos-5-yl)-L-homocysteine zwitterion <=> S-adenosyl-L-homocysteine + H2O  (intracellular)
   Genes: Ccur_11070 or MetaCyc_GH4Z_1110_MONOMER

20. S-Adenosyl-L-methionine:L-homocysteine S-methyltransferase, EC 2.1.1.-, 2.1.1.10
   H(+) + S-adenosyl-L-homocysteine + L-methionine zwitterion <=> homocysteine zwitterion + S-adenosyl-L-methionine  (intracellular)
   Genes: Ccur_05050

21. ATP:L-methionine S-adenosyltransferase, EC 2.5.1.6
   H2O + ATP + L-methionine zwitterion <=> diphosphate(3-) + S-adenosyl-L-methionine + phosphate  (intracellular)
   Genes: Ccur_08430 or MetaCyc_GH4Z_845_MONOMER

22. Trimethylaminoacetate:L-homosysteine S-methyltransferase, EC 2.1.1.5
   homocysteine zwitterion + betaine <=> N,N-dimethylglycine zwitterion + L-methionine zwitterion  (intracellular)
   Genes: Ccur_05050

23. 5-Methyltetrahydropteroyltri-L-glutamate:L-homocysteine S-methyltransferase, EC 2.1.1.14
   homocysteine zwitterion + 5-methyltetrahydropteroyltri-L-glutamate(4-) <=> tetrahydropteroyltri-L-glutamate(4-) + L-methionine zwitterion  (intracellular)
   Genes: Ccur_05050

Genes: Ccur_04060, MetaCyc_GH4Z_408_MONOMER, Ccur_04100, MetaCyc_GH4Z_412_MONOMER, Ccur_01680, MetaCyc_GH4Z_169_MONOMER, Ccur_11070, MetaCyc_GH4Z_1110_MONOMER, Ccur_05050, MetaCyc_GH4Z_507_MONOMER, Ccur_08430, MetaCyc_GH4Z_845_MONOMER, Ccur_11080, MetaCyc_GH4Z_1111_MONOMER, Ccur_02140, Ccur_05340, MetaCyc_GH4Z_215_MONOMER, MetaCyc_GH4Z_536_MONOMER, Ccur_10990, MetaCyc_GH4Z_1102_MONOMER, Ccur_10070, Ccur_02010, MetaCyc_GH4Z_202_MONOMER, MetaCyc_GH4Z_418_MONOMER

Subsystem: Cysteine and methionine metabolism